Valine, leucine and isoleucine biosynthesis in Shewanella pealeana ATCC 700345
Subsystem of KBase model GCF_000018285.1, a genome-scale metabolic model of Shewanella pealeana ATCC 700345. It holds 10 reactions and 8 genes.
The model file names no subsystems; reactions are grouped by the subsystem or pathway that their identifiers have in BiGG, VMH, KEGG or MetaCyc, so a group may be only a fragment of its pathway.

1. (S)-2-Aceto-2-hydroxybutanoate:NADP+ oxidoreductase (isomerizing) (rxn03436_c0), EC 1.1.1.86, 5.4.99.3
   2-Aceto-2-hydroxybutanoate ⇌ (R)-3-Hydroxy-3-methyl-2-oxopentanoate  (cytosol)
   Genes: SPEA_RS01850

2. (R)-2,3-Dihydroxy-3-methylpentanoate:NADP+ oxidoreductase (isomerizing) (rxn03435_c0), EC 1.1.1.86
   NADP + 2,3-Dihydroxy-3-methylvalerate ⇌ NADPH + H+ + (R)-3-Hydroxy-3-methyl-2-oxopentanoate  (cytosol)
   Genes: SPEA_RS01850

3. L-Valine:pyruvate aminotransferase (rxn00904_c0), EC 2.6.1.66
   Pyruvate + L-Valine ⇌ L-Alanine + 3-Methyl-2-oxobutanoate  (cytosol)
   Genes: SPEA_RS13960

4. acetyl-CoA:3-methyl-2-oxobutanoate C-acetyltransferase (thioester-hydrolysing, carboxymethyl-forming) (rxn00902_c0), EC 2.3.3.13, 4.1.3.12
   H2O + Acetyl-CoA + 3-Methyl-2-oxobutanoate → CoA + H+ + 2-Isopropylmalate  (cytosol)
   Genes: SPEA_RS20115

5. 2-Isopropylmalate hydro-lyase (rxn02789_c0), EC 4.2.1.33
   2-Isopropylmalate ⇌ H2O + 2-Isopropylmaleate  (cytosol)
   Genes: SPEA_RS20100 or SPEA_RS20105 or (SPEA_RS20105 and SPEA_RS20100)

6. 3-Isopropylmalate hydro-lyase (rxn02811_c0), EC 4.2.1.33
   3-Isopropylmalate ⇌ H2O + 2-Isopropylmaleate  (cytosol)
   Genes: SPEA_RS20100 or SPEA_RS20105 or (SPEA_RS20105 and SPEA_RS20100)

7. 3-Isopropylmalate:NAD+ oxidoreductase (rxn03062_c0), EC 1.1.1.85
   NAD + 3-Isopropylmalate ⇌ NADH + H+ + 2-isopropyl-3-oxosuccinate  (cytosol)
   Genes: SPEA_RS20110

8. L-Isoleucine:NAD+ oxidoreductase(deaminating) (rxn01573_c0), EC 1.4.1.9
   H2O + NAD + L-Isoleucine ⇌ NADH + NH3 + H+ + 3MOP  (cytosol)
   Genes: SPEA_RS13445

9. (R)-2,3-Dihydroxy-3-methylpentanoate hydro-lyase (rxn03437_c0), EC 4.2.1.9
   2,3-Dihydroxy-3-methylvalerate → H2O + 3MOP  (cytosol)
   Genes: SPEA_RS01870

10. (R)-2,3-Dihydroxy-3-methylbutanoate:NADP+ oxidoreductase (isomerizing) (rxn03068_c0), EC 1.1.1.86
   NADP + 2,3-Dihydroxy-isovalerate ⇌ NADPH + H+ + 2-Oxo-3-hydroxyisovalerate  (cytosol)
   Genes: SPEA_RS01850

Genes: SPEA_RS20115, SPEA_RS01850, SPEA_RS13960, SPEA_RS20100, SPEA_RS20105, SPEA_RS20110, SPEA_RS13445, SPEA_RS01870